# De Novo Triacylglycerol Biosynthesis TG(20:3(5Z,8Z,11Z)/20:4(5Z,8Z,11Z,14Z)/18:4(6Z,9Z,12Z,15Z)) (SMP0023259, PW024134)

Organism: Homo sapiens
Category: Metabolic

## Summary
A triglyceride (TG, triacylglycerol, TAG, or triacylglyceride) is an ester derived from glycerol and three fatty acids. Triglycerides are the main constituents of body fat in humans and other animals, as well as vegetable fat. They are also present in the blood to enable the bidirectional transference of adipose fat and blood glucose from the liver, and are a major component of human skin oils. (Wikipedia) De novo biosynthesis of triglycerides is also known as the phosphatidic acid pathway, and it is mainly associated with the liver and adipose tissue. All membrane-localized enzymes are coloured dark green in the image. First, dihydroxyacetone phosphate (or glycerone phosphate) from glycolysis is used by the cytosolic enzyme glycerol-3-phosphate dehydrogenase [NAD(+)] to synthesize sn-glycerol 3-phosphate. Second, the mitochondrial outer membrane enzyme glycerol-3-phosphate acyltransferase esterifies an acyl-group to the sn-1 position of sn-glycerol 3-phosphate to form 1-acyl-sn-glycerol 3-phosphate (lysophosphatidic acid or LPA). The next three steps are localized to the endoplasmic reticulum membrane. The enzyme 1-acyl-sn-glycerol-3-phosphate acyltransferase converts LPA into phosphatidic acid (1,2-diacyl-sn-glycerol 3-phosphate) by esterifying an acyl-group to the sn-2 position of the glycerol backbone. Next, magnesium-dependent phosphatidate phosphatase catalyzes the conversion of phosphatidic acid into diacylglycerol. Last, the enzyme diacylglycerol O-acyltransferase synthesizes triacylglycerol from diacylglycerol and a fatty acyl-CoA.

## Reactions and transport
1. NADH + Dihydroxyacetone phosphate + Hydrogen Ion => NAD + Glycerol 3-phosphate; catalyst: Glycerol-3-phosphate dehydrogenase [NAD(+)], cytoplasmic (GPD1)
2. Meadoyl-CoA + Glycerol 3-phosphate => Coenzyme A + LPA(20:3(5Z,8Z,11Z)/0:0); catalyst: Glycerol-3-phosphate acyltransferase 1, mitochondrial (GPAM)
3. Arachidonyl-CoA + LPA(20:3(5Z,8Z,11Z)/0:0) => Coenzyme A + PA(20:3(5Z,8Z,11Z)/20:4(5Z,8Z,11Z,14Z)); catalyst: 1-acyl-sn-glycerol-3-phosphate acyltransferase alpha (AGPAT1)
4. PA(20:3(5Z,8Z,11Z)/20:4(5Z,8Z,11Z,14Z)) + Water => DG(20:3(5Z,8Z,11Z)/20:4(5Z,8Z,11Z,14Z)/0:0) + Phosphate; catalyst: Phosphatidate phosphatase LPIN1 (LPIN1)
5. DG(20:3(5Z,8Z,11Z)/20:4(5Z,8Z,11Z,14Z)/0:0) + Stearidonoyl-CoA => Coenzyme A + TG(20:3(5Z,8Z,11Z)/20:4(5Z,8Z,11Z,14Z)/18:4(6Z,9Z,12Z,15Z)); catalyst: Diacylglycerol O-acyltransferase 1 (DGAT1)

## Linked pathways
Glycolysis via Dihydroxyacetone phosphate

## Proteins
Glycerol-3-phosphate acyltransferase 1, mitochondrial (GPAM, Q9HCL2); Glycerol-3-phosphate dehydrogenase [NAD(+)], cytoplasmic (GPD1, P21695); 1-acyl-sn-glycerol-3-phosphate acyltransferase alpha (AGPAT1, Q99943); Diacylglycerol O-acyltransferase 1 (DGAT1, O75907); Phosphatidate phosphatase LPIN1 (LPIN1, Q14693)

## Metabolites
Arachidonyl-CoA; Coenzyme A; DG(20:3(5Z,8Z,11Z)/20:4(5Z,8Z,11Z,14Z)/0:0); Dihydroxyacetone phosphate; Glycerol 3-phosphate; Hydrogen Ion; LPA(20:3(5Z,8Z,11Z)/0:0); Meadoyl-CoA; NAD; NADH; PA(20:3(5Z,8Z,11Z)/20:4(5Z,8Z,11Z,14Z)); Phosphate; Stearidonoyl-CoA; TG(20:3(5Z,8Z,11Z)/20:4(5Z,8Z,11Z,14Z)/18:4(6Z,9Z,12Z,15Z)); Water

## References
PMID 18238778, PMID 21873652, PMID 16214399, PMID 8944226, PMID 24549054, PMID 7772607, PMID 14702039, PMID 17974005